sedoheptulose bisphosphate bypass in an organism or community that the file does not name
Subsystem of akk_GCF_018847135.1 (Zhangjyfree/fast-mic-manuscript), a genome-scale metabolic model of an organism or community that the file does not name. It holds 5 reactions and 3 genes.

- D-fructose-1,6-bisphosphate ⇌ Glycerone-phosphate + Glyceraldehyde3-phosphate in the cytosol. D-fructose-1,6-bisphosphate D-glyceraldehyde-3-phosphate-lyase (glycerone-phosphate-forming) (EC 4.1.2.13), encoded by NZ_CP072025_1_814.
- Sedoheptulose 1,7-bisphosphate ⇌ Glycerone-phosphate + D-Erythrose4-phosphate in the cytosol. Sedoheptulose 1,7-bisphosphate D-glyceraldehyde-3-phosphate-lyase (EC 4.1.2.13), encoded by NZ_CP072025_1_814.
- D-fructose-1-phosphate ⇌ Glycerone-phosphate + D-Glyceraldehyde in the cytosol. D-Fructose 1-phosphate D-glyceraldehyde-3-phosphate-lyase (EC 4.1.2.13), encoded by NZ_CP072025_1_814.
- 1,6-di-O-phosphonato-beta-D-fructofuranose ⇌ Glycerone-phosphate + Glyceraldehyde3-phosphate in the cytosol. beta-D-fructose-1,6-bisphosphate D-glyceraldehyde-3-phosphate-lyase (glycerone-phosphate-forming) (EC 4.1.2.13), encoded by NZ_CP072025_1_814.
- ATP + Sedoheptulose7-phosphate → H+ + ADP + Sedoheptulose 1,7-bisphosphate in the cytosol. ATP:Sedoheptulose 7-phosphate 1-phosphotransferase (EC 2.7.1.11), encoded by NZ_CP072025_1_1606 or NZ_CP072025_1_243.